Biosynthesis of secondary metabolites - Lactococcus lactis subsp. lactis Il1403 (part 2 of 2)
KEGG pathway lla01110
Organism: Lactococcus lactis subsp. lactis Il1403 (Prokaryotes > Bacteria > Bacilli > Lactococcus)
Derived from the reference map by orthology, which does not show that the pathway is active here.

## Further reactions
- Pyruvate <=> Phosphoenolpyruvate. ATP + Pyruvate <=> ADP + Phosphoenolpyruvate (R00200, EC 2.7.1.40). Catalysed by pyruvate kinase: pyk (L0003).
- Pyruvate <=> Acetyl-CoA. Pyruvate + CoA + NAD+ <=> Acetyl-CoA + CO2 + NADH + H+ (R00209, EC 1.2.1.104). Catalysed by pyruvate dehydrogenase E1 component subunit alpha: pdhA (L0033); pyruvate dehydrogenase E1 component subunit beta: pdhB (L0034); dihydrolipoyl dehydrogenase: pdhD; pyruvate dehydrogenase E2 component (dihydrolipoyllysine-residue acetyltransferase): pdhC (L0035).
- Pyruvate <=> Acetyl-CoA. 2 Reduced ferredoxin + Acetyl-CoA + CO2 + 2 H+ <=> 2 Oxidized ferredoxin + Pyruvate + CoA (R01196, EC 1.2.7.1). Catalysed by pyruvate-ferredoxin/flavodoxin oxidoreductase: nifJ (L29321).
- L-Tyrosine <=> 3-(4-Hydroxyphenyl)pyruvate. L-Tyrosine + 2-Oxoglutarate <=> 3-(4-Hydroxyphenyl)pyruvate + L-Glutamate (R00734, EC 2.6.1.9). Catalysed by histidinol-phosphate aminotransferase: hisC.
- Dimethylallyl diphosphate <=> tRNA containing 6-isopentenyladenosine. Dimethylallyl diphosphate + tRNA adenine <=> Diphosphate + tRNA containing 6-isopentenyladenosine (R01122, EC 2.5.1.75). Catalysed by tRNA dimethylallyltransferase: miaA (L15012).
- Menaquinone <=> Menaquinol. Menaquinone + H+ + NADH <=> Menaquinol + NAD+ (R02964, EC 1.6.5.2). Catalysed by NAD(P)H dehydrogenase (quinone): yweD (L29875).
- Phylloquinol <=> Phylloquinone. Phylloquinone + NADH + H+ <=> Phylloquinol + NAD+ (R03816, EC 1.6.5.2). Catalysed by NAD(P)H dehydrogenase (quinone): yweD.
- (S)-2-Acetolactate <=> (R)-Acetoin. (S)-2-Acetolactate <=> (R)-Acetoin + CO2 (R02948, EC 4.1.1.5). Catalysed by acetolactate decarboxylase: aldB (L0321), aldC (L0322).
- Diacetyl <=> (S)-Acetoin. Diacetyl + NADH + H+ <=> (S)-Acetoin + NAD+ (R09078, EC 1.1.1.304). Catalysed by meso-butanediol dehydrogenase / (S,S)-butanediol dehydrogenase / diacetyl reductase: butA (L118271).
- L-Valine <=> 3-Methyl-2-oxobutanoic acid. L-Valine + Pyruvate <=> 3-Methyl-2-oxobutanoic acid + L-Alanine (R01215, EC 2.6.1.66). Catalysed by alanine-synthesizing transaminase: aspC (L162604).
- 2-Oxoglutarate <=> Succinyl-CoA. 2-Oxoglutarate + CoA + NAD+ <=> Succinyl-CoA + CO2 + NADH + H+ (R08549, EC 1.2.1.105). Catalysed by dihydrolipoyl dehydrogenase: pdhD.
- L-Glutamate <=> 2-Oxoglutarate. 2 L-Glutamate + NADP+ <=> L-Glutamine + 2-Oxoglutarate + NADPH + H+ (R00114, EC 1.4.1.13). Catalysed by glutamate synthase (NADPH) large chain: gltB (L0119); glutamate synthase (NADPH) small chain: gltD (L114827).
- L-Glutamate <=> L-Glutamyl 5-phosphate. ATP + L-Glutamate <=> ADP + L-Glutamyl 5-phosphate (R00239, EC 2.7.2.11). Catalysed by glutamate 5-kinase: proB (L0117).
- L-Glutamate <=> N-Acetyl-L-glutamate. Acetyl-CoA + L-Glutamate <=> CoA + N-Acetyl-L-glutamate (R00259, EC 2.3.1.1). Catalysed by glutamate N-acetyltransferase / amino-acid N-acetyltransferase: argJ (L0105).
- N-Acetyl-L-glutamate <=> N-Acetyl-L-glutamate 5-phosphate. ATP + N-Acetyl-L-glutamate <=> ADP + N-Acetyl-L-glutamate 5-phosphate (R02649, EC 2.7.2.8). Catalysed by acetylglutamate kinase: argB (L0107).
- 3-Phospho-D-glycerate <=> 3-Phospho-D-glyceroyl phosphate. ATP + 3-Phospho-D-glycerate <=> ADP + 3-Phospho-D-glyceroyl phosphate (R01512, EC 2.7.2.3). Catalysed by phosphoglycerate kinase: pgk (L0010).
- 3-Phospho-D-glycerate <=> 3-Phosphonooxypyruvate. 3-Phospho-D-glycerate + NAD+ <=> 3-Phosphonooxypyruvate + NADH + H+ (R01513, EC 1.1.1.95). Catalysed by D-3-phosphoglycerate dehydrogenase / 2-oxoglutarate reductase: serA (L0084).
- L-Serine <=> Pyruvate. L-Serine <=> Pyruvate + Ammonia (R00220, EC 4.3.1.17, 4.3.1.19). Catalysed by L-serine dehydratase: sdaB (L43452), sdaA (L44083); threonine dehydratase: ilvA (L0081).
- L-Serine <=> O-Phospho-L-serine. O-Phospho-L-serine + H2O <=> L-Serine + Orthophosphate (R00582, EC 3.1.3.3). Catalysed by phosphoserine phosphatase: serB (L0085).
- O-Phospho-L-serine <=> 3-Phosphonooxypyruvate. O-Phospho-L-serine + 2-Oxoglutarate <=> 3-Phosphonooxypyruvate + L-Glutamate (R04173, EC 2.6.1.52). Catalysed by phosphoserine aminotransferase: serC (L0083).
- L-Cystathionine <=> L-Homocysteine. L-Cystathionine + H2O <=> L-Homocysteine + Ammonia + Pyruvate (R01286, EC 4.4.1.13). Catalysed by cysteine-S-conjugate beta-lyase: metB2 (L0181); cysteine-S-conjugate beta-lyase: ytjE (L177593).
- 2-(2'-Methylthio)ethylmalic acid <=> 3-(2'-Methylthio)ethylmalic acid (R08620, EC 4.2.1.170). Catalysed by 3-isopropylmalate/(R)-2-methylmalate dehydratase large subunit: leuC.
- 2-Oxo-5-methylthiopentanoic acid <=> Homomethionine. 2-Oxo-5-methylthiopentanoic acid + L-Amino acid <=> Homomethionine + 2-Oxo acid (R08622, EC 2.6.1.-). Catalysed by branched-chain amino acid aminotransferase: bcaT.
- L-Homocysteine <=> L-Methionine. 5-Methyltetrahydropteroyltri-L-glutamate + L-Homocysteine <=> Tetrahydropteroyltri-L-glutamate + L-Methionine (R04405, EC 2.1.1.14). Catalysed by 5-methyltetrahydropteroyltriglutamate--homocysteine methyltransferase: metE (L0100).
- D-Glycerate <=> 2-Phospho-D-glycerate. D-Glycerate + ATP <=> 2-Phospho-D-glycerate + ADP (R08572, EC 2.7.1.165). Catalysed by glycerate 2-kinase: yihF (L79277).
- 2-Phospho-D-glycerate <=> Phosphoenolpyruvate. 2-Phospho-D-glycerate <=> Phosphoenolpyruvate + H2O (R00658, EC 4.2.1.11). Catalysed by enolase 1/2/3: enoA (L0007), enoB (L0008).
- 2-Phospho-D-glycerate <=> 3-Phospho-D-glycerate (R01518, EC 5.4.2.11). Catalysed by 2,3-bisphosphoglycerate-dependent phosphoglycerate mutase: pmg (L0011), yrgI (L152977).
- Ammonia <=> Carbamoyl phosphate. ATP + Ammonia + HCO3- <=> ADP + Carbamoyl phosphate + H2O (R00150, EC 2.7.2.2). Catalysed by carbamate kinase: arcC3 (L0112), arcC2 (L92850), arcC1 (L93826).
- Ammonia <=> L-Glutamine. L-Glutamine + H2O <=> L-Glutamate + Ammonia (R00256, EC 3.5.1.2, 6.3.5.5). Catalysed by carbamoyl-phosphate synthase large subunit: carB; carbamoyl-phosphate synthase small subunit: carA; phosphoribosylformylglycinamidine synthase subunit PurQ / glutaminase: purQ (L176360).
- L-Proline <=> (S)-1-Pyrroline-5-carboxylate. L-Proline + NAD+ <=> (S)-1-Pyrroline-5-carboxylate + NADH + H+ (R01248, EC 1.5.1.2). Catalysed by pyrroline-5-carboxylate reductase: proC (L135991).
- L-Proline <=> (S)-1-Pyrroline-5-carboxylate. L-Proline + NADP+ <=> (S)-1-Pyrroline-5-carboxylate + NADPH + H+ (R01251, EC 1.5.1.2). Catalysed by pyrroline-5-carboxylate reductase: proC.
- ATP + Glycerol <=> ADP + sn-Glycerol 3-phosphate (R00847, EC 2.7.1.30). Catalysed by glycerol kinase: glpK (L0014).
- Phosphatidate <=> CDP-diacylglycerol. CTP + Phosphatidate <=> Diphosphate + CDP-diacylglycerol (R01799, EC 2.7.7.41). Catalysed by phosphatidate cytidylyltransferase: cdsA (L182799).
- Phosphatidate <=> 1-Acyl-sn-glycerol 3-phosphate. Phosphatidate + CoA <=> 1-Acyl-sn-glycerol 3-phosphate + Acyl-CoA (R02241, EC 2.3.1.51). Catalysed by 1-acyl-sn-glycerol-3-phosphate acyltransferase: ybbE (L114325).
- 1,2-Diacyl-sn-glycerol <=> Phosphatidate. ATP + 1,2-Diacyl-sn-glycerol <=> ADP + Phosphatidate (R02240, EC 2.7.1.107). Catalysed by diacylglycerol kinase (ATP): yecE (L26628).
- L-Glutamate 5-semialdehyde <=> L-Glutamyl 5-phosphate. L-Glutamate 5-semialdehyde + Orthophosphate + NADP+ <=> L-Glutamyl 5-phosphate + NADPH + H+ (R03313, EC 1.2.1.41). Catalysed by glutamate-5-semialdehyde dehydrogenase: proA (L0116).
- N-Acetyl-L-glutamate 5-semialdehyde <=> N-Acetyl-L-glutamate 5-phosphate. N-Acetyl-L-glutamate 5-semialdehyde + Orthophosphate + NADP+ <=> N-Acetyl-L-glutamate 5-phosphate + NADPH + H+ (R03443, EC 1.2.1.38). Catalysed by N-acetyl-gamma-glutamyl-phosphate reductase: argC (L0104).
- sn-Glycerol 3-phosphate <=> Glycerone phosphate. sn-Glycerol 3-phosphate + NAD+ <=> Glycerone phosphate + NADH + H+ (R00842, EC 1.1.1.94). Catalysed by glycerol-3-phosphate dehydrogenase (NAD(P)+): gpdA (L0016).
- sn-Glycerol 3-phosphate <=> Glycerone phosphate. sn-Glycerol 3-phosphate + NADP+ <=> Glycerone phosphate + NADPH + H+ (R00844, EC 1.1.1.94). Catalysed by glycerol-3-phosphate dehydrogenase (NAD(P)+): gpdA.
- sn-Glycerol 3-phosphate <=> Glycerone phosphate. sn-Glycerol 3-phosphate + Oxygen <=> Glycerone phosphate + Hydrogen peroxide (R00846, EC 1.1.3.21). Catalysed by alpha-glycerophosphate oxidase: glpD (L0013).
- sn-Glycerol 3-phosphate <=> 1-Acyl-sn-glycerol 3-phosphate. Acyl phosphate + sn-Glycerol 3-phosphate <=> 1-Acyl-sn-glycerol 3-phosphate + Orthophosphate (R12241, EC 2.3.1.275). Catalysed by acyl phosphate:glycerol-3-phosphate acyltransferase: ykaC (L5517).
- D-Ribulose 5-phosphate <=> D-Xylulose 5-phosphate (R01529, EC 5.1.3.1). Catalysed by ribulose-phosphate 3-epimerase: rpe (L0047).
- D-Fructose 6-phosphate <=> D-Fructose 1,6-bisphosphate. ATP + D-Fructose 6-phosphate <=> ADP + D-Fructose 1,6-bisphosphate (R00756, EC 2.7.1.11). Catalysed by 6-phosphofructokinase 1: pfk (L0002).
- D-Fructose 1,6-bisphosphate <=> Glycerone phosphate + D-Glyceraldehyde 3-phosphate (R01068, EC 4.1.2.13). Catalysed by fructose-bisphosphate aldolase, class II: fbaA (L0009).
- D-Glyceraldehyde 3-phosphate <=> Glycerone phosphate (R01015, EC 5.3.1.1). Catalysed by triosephosphate isomerase (TIM): tpiA (L0006).
- D-Glyceraldehyde 3-phosphate <=> 3-Phospho-D-glyceroyl phosphate. D-Glyceraldehyde 3-phosphate + Orthophosphate + NAD+ <=> 3-Phospho-D-glyceroyl phosphate + NADH + H+ (R01061, EC 1.2.1.12). Catalysed by glyceraldehyde 3-phosphate dehydrogenase (phosphorylating): gapA (L0004), gapB (L0005).
- D-Glyceraldehyde 3-phosphate + D-Fructose 6-phosphate <=> D-Erythrose 4-phosphate + D-Xylulose 5-phosphate. D-Fructose 6-phosphate + D-Glyceraldehyde 3-phosphate <=> D-Erythrose 4-phosphate + D-Xylulose 5-phosphate (R01067, EC 2.2.1.1). Catalysed by transketolase: tkt (L0043).
- D-Glyceraldehyde 3-phosphate + Sedoheptulose 7-phosphate <=> D-Xylulose 5-phosphate + D-Ribose 5-phosphate. Sedoheptulose 7-phosphate + D-Glyceraldehyde 3-phosphate <=> D-Ribose 5-phosphate + D-Xylulose 5-phosphate (R01641, EC 2.2.1.1). Catalysed by transketolase: tkt.
- D-Ribose 5-phosphate <=> 5-Phospho-alpha-D-ribose 1-diphosphate. ATP + D-Ribose 5-phosphate <=> AMP + 5-Phospho-alpha-D-ribose 1-diphosphate (R01049, EC 2.7.6.1). Catalysed by ribose-phosphate pyrophosphokinase: prsB (L109335), prsA (L25614).
- D-Ribose 5-phosphate <=> D-Ribulose 5-phosphate (R01056, EC 5.3.1.6). Catalysed by ribose 5-phosphate isomerase A: rpiA (L0045).
- D-Fructose 6-phosphate <=> D-Fructose 1,6-bisphosphate. D-Fructose 1,6-bisphosphate + H2O <=> D-Fructose 6-phosphate + Orthophosphate (R00762, EC 3.1.3.11). Catalysed by fructose-1,6-bisphosphatase III: fbp (L54021).
- 2-Oxoadipate <=> Glutaryl-CoA. 2-Oxoadipate + CoA + NAD+ <=> Glutaryl-CoA + CO2 + NADH + H+ (R01933, EC 1.2.1.-). Catalysed by dihydrolipoyl dehydrogenase: pdhD.
- Indole <=> L-Tryptophan. L-Serine + Indole <=> L-Tryptophan + H2O (R00674, EC 4.2.1.20). Catalysed by tryptophan synthase alpha chain: trpA; tryptophan synthase beta chain: trpB.
- L-Arginine <=> L-Citrulline. L-Arginine + H2O <=> L-Citrulline + Ammonia (R00552, EC 3.5.3.6). Catalysed by arginine deiminase: arcA (L0329).
- Agmatine <=> N-Carbamoylputrescine. Agmatine + H2O <=> N-Carbamoylputrescine + Ammonia (R01416, EC 3.5.3.12). Catalysed by agmatine deiminase: yrfC (L136332).
- Prephenate <=> 3-(4-Hydroxyphenyl)pyruvate. Prephenate + NAD+ <=> 3-(4-Hydroxyphenyl)pyruvate + CO2 + NADH + H+ (R01728, EC 1.3.1.12). Catalysed by prephenate dehydrogenase: tyrA (L0058).
- Isocitrate <=> Oxalosuccinate. Isocitrate + NADP+ <=> Oxalosuccinate + NADPH + H+ (R01899, EC 1.1.1.42). Catalysed by isocitrate dehydrogenase: icd (L71075).
- Oxalosuccinate <=> 2-Oxoglutarate. Oxalosuccinate <=> 2-Oxoglutarate + CO2 (R00268, EC 1.1.1.42). Catalysed by isocitrate dehydrogenase: icd.
- alpha-D-Glucose 6-phosphate <=> beta-D-Glucose 6-phosphate (R02739, EC 5.3.1.9). Catalysed by glucose-6-phosphate isomerase: pgiA (L0012).
- beta-D-Glucose 6-phosphate <=> D-Glucono-1,5-lactone 6-phosphate. beta-D-Glucose 6-phosphate + NADP+ <=> D-Glucono-1,5-lactone 6-phosphate + NADPH + H+ (R02736, EC 1.1.1.363, 1.1.1.49). Catalysed by glucose-6-phosphate 1-dehydrogenase: zwf (L0044).
- D-Glucono-1,5-lactone 6-phosphate <=> 6-Phospho-D-gluconate. D-Glucono-1,5-lactone 6-phosphate + H2O <=> 6-Phospho-D-gluconate (R02035, EC 3.1.1.31). Catalysed by 6-phosphogluconolactonase: ywcC (L11851).
- 6-Phospho-D-gluconate <=> D-Ribulose 5-phosphate. 6-Phospho-D-gluconate + NADP+ <=> D-Ribulose 5-phosphate + CO2 + NADPH + H+ (R01528, EC 1.1.1.44). Catalysed by 6-phosphogluconate dehydrogenase: gnd (L0046), gntZ (L53699).
- 6-Phospho-D-gluconate <=> D-Ribulose 5-phosphate. 6-Phospho-D-gluconate + NAD+ <=> D-Ribulose 5-phosphate + CO2 + NADH + H+ (R10221, EC 1.1.1.343). Catalysed by 6-phosphogluconate dehydrogenase: gnd, gntZ.
- beta-D-Glucose 6-phosphate <=> D-Glucono-1,5-lactone 6-phosphate. beta-D-Glucose 6-phosphate + NAD+ <=> D-Glucono-1,5-lactone 6-phosphate + NADH + H+ (R10907, EC 1.1.1.363). Catalysed by glucose-6-phosphate 1-dehydrogenase: zwf.
- alpha-D-Glucose 6-phosphate <=> beta-D-Fructose 6-phosphate (R02740, EC 5.3.1.9). Catalysed by glucose-6-phosphate isomerase: pgiA.
- alpha-D-Glucose 6-phosphate <=> D-Fructose 6-phosphate (R13199, EC 5.3.1.9). Catalysed by glucose-6-phosphate isomerase: pgiA.
- D-Glucose 6-phosphate <=> D-Glucose. ATP + D-Glucose <=> ADP + D-Glucose 6-phosphate (R00299, EC 2.7.1.2). Catalysed by glucokinase: glk (L84096).
- D-Gluconic acid <=> 6-Phospho-D-gluconate. ATP + D-Gluconic acid <=> ADP + 6-Phospho-D-gluconate (R01737, EC 2.7.1.12). Catalysed by gluconokinase: gntK (L52019).
- D-Glucose 6-phosphate <=> D-Fructose 6-phosphate (R00771, EC 5.3.1.9). Catalysed by glucose-6-phosphate isomerase: pgiA.
- 1D-myo-Inositol 3-phosphate <=> myo-Inositol. 1D-myo-Inositol 3-phosphate + H2O <=> myo-Inositol + Orthophosphate (R01187, EC 3.1.3.25). Catalysed by myo-inositol-1(or 4)-monophosphatase: yfdE (L133367).
- Starch <=> D-Glucose 1-phosphate. Starch + Orthophosphate <=> Amylose + D-Glucose 1-phosphate (R02111, EC 2.4.1.1). Catalysed by glycogen phosphorylase: glgP (L99884); pullulanase: apu (L102412).
- Starch <=> Maltose + Dextrin. Starch <=> Dextrin + Maltose (R02112, EC 3.2.1.1, 3.2.1.133). Catalysed by alpha-amylase: amyY (L128692), amyL (L77437); cyclomaltodextrinase / maltogenic alpha-amylase / neopullulanase: dexC (L128694).
- Maltodextrin <=> Maltose. Maltodextrin + H2O <=> Maltose (R11262, EC 3.2.1.1, 3.2.1.133). Catalysed by alpha-amylase: amyY, amyL; cyclomaltodextrinase / maltogenic alpha-amylase / neopullulanase: dexC.
- L-Homoserine <=> O-Succinyl-L-homoserine. Succinyl-CoA + L-Homoserine <=> CoA + O-Succinyl-L-homoserine (R01777, EC 2.3.1.46). Catalysed by homoserine O-succinyltransferase/O-acetyltransferase: metA (L0101).
- O-Succinyl-L-homoserine <=> Succinate + L-Cystathionine. O-Succinyl-L-homoserine + L-Cysteine <=> L-Cystathionine + Succinate (R03260, EC 2.5.1.48). Catalysed by cystathionine gamma-synthase: metB1 (L0102).
- L-Threonine <=> 2-Oxobutanoate. L-Threonine <=> 2-Oxobutanoate + Ammonia (R00996, EC 4.3.1.19). Catalysed by threonine dehydratase: ilvA.
- Penicillin <=> 6-Aminopenicillanate. Penicillin + H2O <=> Carboxylate + 6-Aminopenicillanate (R02170, EC 3.5.1.11). Catalysed by penicillin V amidase: pacA (L149164), pacB (L86424).
- Fe-coproporphyrin III <=> Coproporphyrin III. Fe-coproporphyrin III + 2 H+ <=> Coproporphyrin III + Fe2+ (R11329, EC 4.99.1.9). Catalysed by protoporphyrin/coproporphyrin ferrochelatase: hemH.
- Aminofructose 6-phosphate <=> Iminoerythrose 4-phosphate. Aminofructose 6-phosphate + D-Ribose 5-phosphate <=> Iminoerythrose 4-phosphate + Sedoheptulose 7-phosphate (R06590, EC 2.2.1.1). Catalysed by transketolase: tkt.
- AMP <=> ADP. ATP + AMP <=> 2 ADP (R00127, EC 2.7.4.3). Catalysed by adenylate kinase: adk (L140714).
- IMP <=> 1-(5'-Phosphoribosyl)-5-formamido-4-imidazolecarboxamide. IMP + H2O <=> 1-(5'-Phosphoribosyl)-5-formamido-4-imidazolecarboxamide (R01127, EC 3.5.4.10). Catalysed by phosphoribosylaminoimidazolecarboxamide formyltransferase / IMP cyclohydrolase: purH (L158710).
- IMP <=> Xanthosine 5'-phosphate. IMP + NAD+ + H2O <=> Xanthosine 5'-phosphate + NADH + H+ (R01130, EC 1.1.1.205). Catalysed by IMP dehydrogenase: guaB (L21264).
- Xanthosine 5'-phosphate <=> Xanthine. Xanthosine 5'-phosphate + Diphosphate <=> Xanthine + 5-Phospho-alpha-D-ribose 1-diphosphate (R02142, EC 2.4.2.22, 2.4.2.8). Catalysed by hypoxanthine phosphoribosyltransferase: hprT (L160442), hpt (L25115); xanthine phosphoribosyltransferase: xpt (L159396).
- Xanthosine 5'-phosphate <=> Xanthosine. Xanthosine 5'-phosphate + H2O <=> Xanthosine + Orthophosphate (R02719, EC 3.1.3.5). Catalysed by 5'-nucleotidase: nucA (L100541).
- Xanthosine <=> Xanthine. Xanthosine + Orthophosphate <=> Xanthine + alpha-D-Ribose 1-phosphate (R02297, EC 2.4.2.1). Catalysed by purine-nucleoside phosphorylase: deoD (L156559).
- L-Asparagine <=> L-Aspartate. L-Asparagine + H2O <=> L-Aspartate + Ammonia (R00485, EC 3.5.1.1). Catalysed by L-asparaginase: ansB (L142722).
- L-Asparagine <=> L-Aspartate. ATP + L-Aspartate + L-Glutamine + H2O <=> AMP + Diphosphate + L-Asparagine + L-Glutamate (R00578, EC 6.3.5.4). Catalysed by asparagine synthase (glutamine-hydrolysing): asnB (L00396), asnH (L0095).
- N-Acetylornithine <=> L-Ornithine. N-Acetylornithine + H2O <=> Acetate + L-Ornithine (R00669, EC 3.5.1.16). Catalysed by acetylornithine deacetylase: argE (L0115).
- (S)-Lactate <=> Pyruvate. (S)-Lactate + NAD+ <=> Pyruvate + NADH + H+ (R00703, EC 1.1.1.27). Catalysed by L-lactate dehydrogenase: ldh (L0017), ldhB (L0018), ldhX (L142159).
- Ethanol <=> Acetaldehyde. Ethanol + NAD+ <=> Acetaldehyde + NADH + H+ (R00754, EC 1.1.1.1). Catalysed by acetaldehyde dehydrogenase / alcohol dehydrogenase: adhE (L13145); alcohol dehydrogenase, propanol-preferring: adhA (L55758).
- 5-Phosphoribosylamine <=> 5-Phospho-alpha-D-ribose 1-diphosphate. 5-Phosphoribosylamine + Diphosphate + L-Glutamate <=> L-Glutamine + 5-Phospho-alpha-D-ribose 1-diphosphate + H2O (R01072, EC 2.4.2.14). Catalysed by amidophosphoribosyltransferase: purF (L171350).
- L-Leucine <=> 4-Methyl-2-oxopentanoate. L-Leucine + 2-Oxoglutarate <=> 4-Methyl-2-oxopentanoate + L-Glutamate (R01090, EC 2.6.1.42). Catalysed by branched-chain amino acid aminotransferase: bcaT.
- alpha-D-Glucose <=> beta-D-Glucose (R01602, EC 5.1.3.3). Catalysed by aldose 1-epimerase: galM (L0029), xylM (L0232).
- beta-D-Glucose <=> beta-D-Glucose 6-phosphate. ATP + beta-D-Glucose <=> ADP + beta-D-Glucose 6-phosphate (R01600, EC 2.7.1.2). Catalysed by glucokinase: glk.
- Apo-[acyl-carrier protein] <=> Acyl-carrier protein. CoA + Apo-[acyl-carrier protein] <=> Adenosine 3',5'-bisphosphate + Acyl-carrier protein (R01625, EC 2.7.8.7). Catalysed by holo-[acyl-carrier protein] synthase: acpS (L61355).
- alpha-D-Glucose <=> alpha-D-Glucose 6-phosphate. ATP + alpha-D-Glucose <=> ADP + alpha-D-Glucose 6-phosphate (R01786, EC 2.7.1.2). Catalysed by glucokinase: glk.
- N-Acetylornithine <=> N-Acetyl-L-glutamate 5-semialdehyde. N-Acetylornithine + 2-Oxoglutarate <=> N-Acetyl-L-glutamate 5-semialdehyde + L-Glutamate (R02283, EC 2.6.1.11). Catalysed by acetylornithine/N-succinyldiaminopimelate aminotransferase: argD (L0106).
- N6-Acetyl-LL-2,6-diaminoheptanedioate <=> LL-2,6-Diaminoheptanedioate. N6-Acetyl-LL-2,6-diaminoheptanedioate + H2O <=> Acetate + LL-2,6-Diaminoheptanedioate (R02733, EC 3.5.1.47). Catalysed by N-acetyldiaminopimelate deacetylase: yciA (L80177).
- (R,R)-Butane-2,3-diol <=> (R)-Acetoin. (R,R)-Butane-2,3-diol + NAD+ <=> (R)-Acetoin + NADH + H+ (R02946, EC 1.1.1.4). Catalysed by (R,R)-butanediol dehydrogenase / meso-butanediol dehydrogenase / diacetyl reductase: butB (L117145); meso-butanediol dehydrogenase / (S,S)-butanediol dehydrogenase / diacetyl reductase: butA.
- (S,S)-Butane-2,3-diol <=> (S)-Acetoin. (S,S)-Butane-2,3-diol + NAD+ <=> (S)-Acetoin + NADH + H+ (R03707, EC 1.1.1.76). Catalysed by meso-butanediol dehydrogenase / (S,S)-butanediol dehydrogenase / diacetyl reductase: butA.
- 5-Phosphoribosylamine <=> 5'-Phosphoribosylglycinamide. ATP + 5-Phosphoribosylamine + Glycine <=> ADP + Orthophosphate + 5'-Phosphoribosylglycinamide (R04144, EC 6.3.4.13). Catalysed by phosphoribosylamine---glycine ligase: purD (L153005).
- 5'-Phosphoribosylglycinamide <=> 5'-Phosphoribosyl-N-formylglycinamide. 10-Formyltetrahydrofolate + 5'-Phosphoribosylglycinamide <=> Tetrahydrofolate + 5'-Phosphoribosyl-N-formylglycinamide (R04325, EC 2.1.2.2). Catalysed by phosphoribosylglycinamide formyltransferase 1: purN (L164626).
- 5'-Phosphoribosyl-N-formylglycinamide <=> 2-(Formamido)-N1-(5'-phosphoribosyl)acetamidine. ATP + 5'-Phosphoribosyl-N-formylglycinamide + L-Glutamine + H2O <=> ADP + Orthophosphate + 2-(Formamido)-N1-(5'-phosphoribosyl)acetamidine + L-Glutamate (R04463, EC 6.3.5.3). Catalysed by phosphoribosylformylglycinamidine synthase subunit PurS: yphF (L177031); phosphoribosylformylglycinamidine synthase subunit PurQ / glutaminase: purQ; phosphoribosylformylglycinamidine synthase subunit PurL: purL (L173921).
- 2-(Formamido)-N1-(5'-phosphoribosyl)acetamidine <=> Aminoimidazole ribotide. ATP + 2-(Formamido)-N1-(5'-phosphoribosyl)acetamidine <=> ADP + Orthophosphate + Aminoimidazole ribotide (R04208, EC 6.3.3.1). Catalysed by phosphoribosylformylglycinamidine cyclo-ligase: purM (L165202).
- Aminoimidazole ribotide <=> 5-Carboxyamino-1-(5-phospho-D-ribosyl)imidazole. ATP + Aminoimidazole ribotide + HCO3- <=> ADP + Orthophosphate + 5-Carboxyamino-1-(5-phospho-D-ribosyl)imidazole (R07404, EC 6.3.4.18). Catalysed by 5-(carboxyamino)imidazole ribonucleotide synthase: purK (L151330).
- 5-Carboxyamino-1-(5-phospho-D-ribosyl)imidazole <=> 1-(5-Phospho-D-ribosyl)-5-amino-4-imidazolecarboxylate (R07405, EC 5.4.99.18). Catalysed by 5-(carboxyamino)imidazole ribonucleotide mutase: purE (L152487).
- 1-(5-Phospho-D-ribosyl)-5-amino-4-imidazolecarboxylate <=> 1-(5'-Phosphoribosyl)-5-amino-4-(N-succinocarboxamide)-imidazole. ATP + 1-(5-Phospho-D-ribosyl)-5-amino-4-imidazolecarboxylate + L-Aspartate <=> ADP + Orthophosphate + 1-(5'-Phosphoribosyl)-5-amino-4-(N-succinocarboxamide)-imidazole (R04591, EC 6.3.2.6). Catalysed by phosphoribosylaminoimidazole-succinocarboxamide synthase: purC (L177350).
- 1-(5'-Phosphoribosyl)-5-amino-4-(N-succinocarboxamide)-imidazole <=> 1-(5'-Phosphoribosyl)-5-amino-4-imidazolecarboxamide. 1-(5'-Phosphoribosyl)-5-amino-4-(N-succinocarboxamide)-imidazole <=> Fumarate + 1-(5'-Phosphoribosyl)-5-amino-4-imidazolecarboxamide (R04559, EC 4.3.2.2). Catalysed by adenylosuccinate lyase: purB (L88187).
- 1-(5'-Phosphoribosyl)-5-amino-4-imidazolecarboxamide <=> 1-(5'-Phosphoribosyl)-5-formamido-4-imidazolecarboxamide. 10-Formyltetrahydrofolate + 1-(5'-Phosphoribosyl)-5-amino-4-imidazolecarboxamide <=> Tetrahydrofolate + 1-(5'-Phosphoribosyl)-5-formamido-4-imidazolecarboxamide (R04560, EC 2.1.2.3). Catalysed by phosphoribosylaminoimidazolecarboxamide formyltransferase / IMP cyclohydrolase: purH.
- N6-Acetyl-LL-2,6-diaminoheptanedioate <=> N-Acetyl-L-2-amino-6-oxopimelate. N6-Acetyl-LL-2,6-diaminoheptanedioate + 2-Oxoglutarate <=> N-Acetyl-L-2-amino-6-oxopimelate + L-Glutamate (R04467, EC 2.6.1.-). Catalysed by aminotransferase: araT (L56488).
- meso-2,3-Butanediol <=> (S)-Acetoin. meso-2,3-Butanediol + NAD+ <=> (S)-Acetoin + NADH + H+ (R10504, EC 1.1.1.-). Catalysed by (R,R)-butanediol dehydrogenase / meso-butanediol dehydrogenase / diacetyl reductase: butB.
- meso-2,3-Butanediol <=> (R)-Acetoin. meso-2,3-Butanediol + NAD+ <=> (R)-Acetoin + NADH + H+ (R10505, EC 1.1.1.-). Catalysed by meso-butanediol dehydrogenase / (S,S)-butanediol dehydrogenase / diacetyl reductase: butA.
- Links Sinigrin and Sinigrin-6-phosphate. Sinigrin + Protein N(pi)-phospho-L-histidine <=> Sinigrin-6-phosphate + Protein histidine (R13791, EC 2.7.1.-). Catalysed by beta-glucoside PTS system EIICBA component: yedF (L37906), ptbA (L90678).
- UDP-glucose <=> D-Glucose 1-phosphate. UTP + D-Glucose 1-phosphate <=> Diphosphate + UDP-glucose (R00289, EC 2.7.7.9). Catalysed by UTP--glucose-1-phosphate uridylyltransferase: hasC (L177590).
- D-Fructose <=> D-Fructose 6-phosphate. ATP + D-Fructose <=> ADP + D-Fructose 6-phosphate (R00760, EC 2.7.1.4). Catalysed by fructokinase: scrK (L117718).
- Sucrose <=> D-Fructose. Sucrose + H2O <=> D-Fructose + D-Glucose (R00801, EC 3.2.1.20). Catalysed by alpha-glucosidase: agl (L128691).
- Enzyme N6-(dihydrolipoyl)lysine + NAD+ <=> Enzyme N6-(lipoyl)lysine + NADH + H+ (R07618, EC 1.8.1.4). Catalysed by dihydrolipoyl dehydrogenase: pdhD.
- Sinigrin-6-phosphate + H2O <=> Allyl isothiocyanate + Sulfate + D-Glucose 6-phosphate (R13792, EC 3.2.1.86). Catalysed by 6-phospho-beta-glucosidase: ypcA (L119614), yrcA (L121426), bglS (L179659), bglA (L22116), yidC (L32812), bglH (L89194).

## Other genes on the map
- plsX (L71174): fatty acid/phospholipid synthesis protein [K03621; EC 2.3.1.274]

## Modules complete in this genome
- Valine/isoleucine biosynthesis, pyruvate => valine / 2-oxobutanoate => isoleucine (M00019)
- Cysteine biosynthesis, serine => cysteine (M00021)
- Tryptophan biosynthesis, chorismate => tryptophan (M00023)
- Riboflavin biosynthesis, plants and bacteria, GTP => riboflavin/FMN/FAD (M00125)
- C10-C20 isoprenoid biosynthesis, bacteria (M00364)
- Histidine biosynthesis, PRPP => histidine (M00026)
- Threonine biosynthesis, aspartate => homoserine => threonine (M00018)
- dTDP-L-Rha biosynthesis, Glc-1P => dTDP-L-Rha (M00793)

## Related pathways
- Glycolysis / Gluconeogenesis; Citrate cycle (TCA cycle); Pentose phosphate pathway; Mycolic acid biosynthesis; Ubiquinone and other terpenoid-quinone biosynthesis; Arginine biosynthesis; Purine metabolism; Alanine, aspartate and glutamate metabolism; Glycine, serine and threonine metabolism; Monobactam biosynthesis; Cysteine and methionine metabolism; Valine, leucine and isoleucine degradation; Valine, leucine and isoleucine biosynthesis; Lysine biosynthesis; Carbapenem biosynthesis; Histidine metabolism; Tryptophan metabolism; Phenylalanine, tyrosine and tryptophan biosynthesis; Novobiocin biosynthesis; Cyanoamino acid metabolism; Starch and sucrose metabolism; Streptomycin biosynthesis; Polyketide sugar unit biosynthesis; Acarbose and validamycin biosynthesis; Glycerophospholipid metabolism; Glyoxylate and dicarboxylate metabolism; Butanoate metabolism; Riboflavin metabolism; Pantothenate and CoA biosynthesis; Porphyrin metabolism; Terpenoid backbone biosynthesis
